AGORA 1.03 Actinomyces georgiae DSM 6843: Pyruvate metabolism
Organism: Actinomyces georgiae DSM 6843
14 reactions and 15 genes.

1. acetate kinase, EC 2.7.2.1, 2.7.2.15
   acetate + ATP <=> Acetyl phosphate + ADP  (cytosol)
   Genes: g.207006.CDS.1966

2. phosphotransacetylase, EC 2.3.1.8
   Acetyl-CoA + phosphate <=> Acetyl phosphate + CoA  (cytosol)
   Genes: g.207006.CDS.1984

3. 2-Oxogluterate synthase
   CO2 + NADH + Succinyl-CoA => 2-Oxoglutarate + CoA + NAD+  (cytosol)
   Genes: g.207006.CDS.1374 or g.207006.CDS.1374

4. alcohol dehydrogenase (glycerol), EC 1.1.1.21, 1.1.1.72
   D-Glyceraldehyde + H+ + NADH <=> Glycerol + NAD+  (cytosol)
   Genes: g.207006.CDS.522

5. Dihydroxyacetone phosphotransferase, EC 2.7.1.121
   glycerone + Phosphoenolpyruvate => Dihydroxyacetone phosphate + pyruvate  (cytosol)
   Genes: g.207006.CDS.2006 or g.207006.CDS.2006 or g.207006.CDS.2060 or g.207006.CDS.2006 or g.207006.CDS.2049

6. D-Lactate Dehydrogenase, EC 1.1.1.28
   (R)-lactate + NAD+ <=> H+ + NADH + pyruvate  (cytosol)

7. L-Lactate dehydrogenase, reversible
   2 Ferricytochrome c + (S)-lactate <=> 2 Ferrocytochrome C + 2 H+ + pyruvate  (cytosol)
   Genes: g.207006.CDS.1781

8. pyruvate formate lyase, EC 2.3.1.54
   CoA + pyruvate => Acetyl-CoA + Formate  (cytosol)
   Genes: (g.207006.CDS.854 or g.207006.CDS.916) or g.207006.CDS.113

9. Acetyl-CoA:carbon-dioxide ligase (ADP-forming)
   Acetyl-CoA + Carboxybiotin-carboxyl-carrier protein => Holocarboxylase (biotin covalent bound to Lys residue of apoC) + Malonyl-CoA  (cytosol)
   Genes: g.207006.CDS.683 and g.207006.CDS.683

10. Hydroxyacylglutathione Hydrolase, EC 3.1.2.6
   H2O + (R)-S-lactoylglutathionate(1-) => Reduced glutathione + H+ + (R)-lactate  (cytosol)
   Genes: g.207006.CDS.1312

11. S lactate acetaldehyde lyase formate forming, irreversible
   (S)-lactate => acetaldehyde + Formate  (cytosol)
   Genes: g.207006.CDS.2083

12. L-Lactate dehydrogenase (ubiquinone), EC 1.1.2.3
   (S)-lactate + Ubiquinone-8 => pyruvate + Ubiquinol-8  (cytosol)
   Genes: g.207006.CDS.1781

13. L-Lactate dehydrogenase (menaquinone), EC 1.1.2.3
   (S)-lactate + Menaquinone 8 => Menaquinol 8 + pyruvate  (cytosol)
   Genes: g.207006.CDS.1781

14. Malic Enzyme (NADP), EC 1.1.1.40
   (S)-malate(2-) + NADP+ => CO2 + NADPH + pyruvate  (cytosol)
   Genes: g.207006.CDS.649

Genes: g.207006.CDS.683, g.207006.CDS.1966, g.207006.CDS.1374, g.207006.CDS.522, g.207006.CDS.2006, g.207006.CDS.2060, g.207006.CDS.2049, g.207006.CDS.1312, g.207006.CDS.2083, g.207006.CDS.1781, g.207006.CDS.649, g.207006.CDS.854, g.207006.CDS.916, g.207006.CDS.113, g.207006.CDS.1984